AGORA2 Escherichia coli KTE192: Sulfur metabolism
Organism: Escherichia coli KTE192
15 reactions and 22 genes.

- S-Alkyl-L-cysteine S-oxide <=> 2-aminoacrylic acid + Alkyl sulfenate in the cytosol. S-Alkyl-L-cysteine S-oxide alkyl-sulfenate-lyase, encoded by WP_001314161.1 or A13U_RS05040.
- Menaquinol 8 + Phosphoadenosine phosphosulfate => 2 H+ + Menaquinone 8 + adenosine 3,5-bismonophosphate(4-) + Sulfite in the cytosol. Adenosine phosphosulfate reductase (Menaquinol) (EC 1.8.4.8), encoded by 1181738.3.3241_12.peg.
- alpha-D-Glucosyl-1,6-alpha-D-glucosyl-1,6-alpha-D-glucosyl-1,3-1-O- alkyl-2-O-acylglycerol + Phosphoadenosine phosphosulfate <=> 6-Sulfo-alpha-D-glucosyl-1,6-alpha-D-glucosyl-1,6-alpha-D-glucosyl- 1,3-1-O-alkyl-2-O-acylglycerol + H+ + adenosine 3,5-bismonophosphate(4-) in the cytosol. 3-Phosphoadenylylsulfate:triglucosyl-1-O-alkyl-2-O-acylglycerol 6-sulfotransferase, encoded by WP_000459865.1.
- 5 H+ + 3 NADPH + Sulfite => 3 H2O + Hydrogen sulfide + 3 NADP+ in the cytosol. sulfite reductase (NADPH2) (EC 1.8.1.2), encoded by 1181738.3.3242_14.peg or 1181738.3.3243_15.peg.
- 2 Reduced glutathione + thiosulfate(2-) <=> Oxidized glutathione + Hydrogen sulfide + Sulfite in the cytosol. Thiosulfate thiol sulfurtransferase, encoded by WP_000144575.1.
- hydrogen cyanide + thiosulfate(2-) <=> H+ + Sulfite + thiocyanate in the cytosol. Thiosulfate Sulfurtransferase (EC 2.8.1.1), encoded by A13U_RS03015.
- 2 Aryl thiol + Hydroperoxide <=> H2O + alcohol + Oxidized thiol-containing reductant (R-S-S-R) in the cytosol. thiol-containing-reductant:hydroperoxide oxidoreductase, encoded by WP_001068682.1.
- Acetoacetate + Coenzyme M + NADP+ <=> CO2 + NADPH + 2-(2-Oxopropylthio)ethanesulfonate in the cytosol. 2-mercaptoethanesulfonate,acetoacetate:NADP+ oxidoreductase, encoded by WP_000537432.1.
- H2O + S-Methyl-3-phospho-1-thio-D-glycerate <=> H+ + S-Methyl-1-thio-D-glycerate + phosphate in the cytosol. S-Methyl-3-phospho-1-thio-D-glycerate phosphohydrolase, encoded by A13U_RS03210 or WP_001031712.1.
- phosphate + Sulfoacetaldehyde => Acetyl phosphate + H+ + Sulfite in the cytosol. Sulfoacetaldehyde acetyltransferase (EC 2.3.3.15), encoded by WP_001285906.1 or A13U_RS17630.
- ATP + GTP + H2O + sulfate => 5-adenylyl sulfate(2-) + GDP + phosphate + Diphosphate in the cytosol. Sulfate adenyltransferase (EC 2.7.7.4), encoded by A13U_RS06495 and (WP_000372396.1 or A13U_RS06490).
- 2-Oxoglutarate + O2 + Taurine => Aminoacetaldehyde + CO2 + H+ + Sulfite + Succinate in the cytosol. Taurine dioxygenase (EC 1.14.11.17), encoded by A13U_RS17530.
- Reduced FMN + O2 + Taurine => Aminoacetaldehyde + FMN + H2O + H+ + Sulfite in the cytosol. FMN-dependent monooxygenase taurine, encoded by A13U_RS14800 or WP_000055973.1.
- H2O + Phosphoadenosine phosphosulfate + Reduced thioredoxin => AMP + 2 H+ + phosphate + Sulfite + Oxidized thioredoxin in the cytosol. AMP,sulfite:thioredoxin-disulfide oxidoreductase(adenosine-5-phosphosulfate-forming) (EC 1.8.4.10), encoded by A13U_RS06475 and unknown gene.
- H+ + NADPH + Oxidized thioredoxin <=> NADP+ + Reduced thioredoxin in the cytosol. Thioredoxin reductase (EC 1.8.1.9), encoded by A13U_RS15020.

Genes: WP_001314161.1, A13U_RS05040, 1181738.3.3241_12.peg, WP_001068682.1, WP_000537432.1, A13U_RS03210, WP_001031712.1, A13U_RS06475, WP_001285906.1, A13U_RS17630, A13U_RS06495, WP_000372396.1, A13U_RS06490, 1181738.3.3242_14.peg, 1181738.3.3243_15.peg, A13U_RS17530, A13U_RS14800, WP_000055973.1, WP_000459865.1, A13U_RS03015, A13U_RS15020, WP_000144575.1